Reactions with no subsystem in Fusobacterium mortiferum ATCC 9817
Subsystem of 469616.30 (emmamglass/PATHGENN), a genome-scale metabolic model of Fusobacterium mortiferum ATCC 9817. It holds 84 reactions and 100 genes.
The model names genes by KEGG entries, such as fmo:C4N19_10180. These are probably homologs, not this organism's own genes.

1. precorrin-6Y C5,15-methyltransferase (decarboxylating), EC 2.1.1.132
   2 S-Adenosyl-L-methionine + Cobalt-precorrin 6B <-> Cobalt-precorrin 8 + CO2 + 2 S-Adenosyl-homocysteine + H+  (cytosol)
   Genes: fmo:C4N19_10180 or fmo:C4N19_10185

2. dTDPglucose 4-epimerase, EC 5.1.3.2
   dTDPglucose <-> dTDP-galactose  (cytosol)
   Genes: fmo:C4N19_13090 or fmo:C4N19_05890

3. (FeFe)-hydrogenase, EC 1.12.7.2, 1.12.99.-
   2 H+ + 2 Reducedferredoxin <-> H2 + 2 Oxidizedferredoxin  (cytosol)
   Genes: dat:HRM2_26580 or dalk:DSCA_39340 or fmo:C4N19_02845 or csep:CP523_07965

4. rxn41598_c, EC 1.18.6.2
   12 Reduced-ferredoxins + 40 H2O + 40 ATP + N2 <-> 12 Oxidized-ferredoxins + 40 ADP + 40 Phosphate + 2 NH3 + 26 H+ + 3 H2  (cytosol)

5. Pled, EC 2.7.7.65
   2 GTP <-> cdiGMP + 2 PPi + 2 H+  (cytosol)
   Genes: nap:C3L23_00405 or mpy:Mpsy_1340 or mls:MSLAZ_1145 or ddf:DEFDS_0225 or kst:KSMBR1_1896 or des:DSOUD_1479 or sua:Saut_0844 or pep:AQ505_20000 or pdc:CDIF630_00650

6. ATP:adenylylsulfate 3'-phosphotransferase, EC 2.7.1.25
   Adenylylselenate + ATP <-> 3'-Phosphoadenylylselenate + ADP + H+  (cytosol)
   Genes: pmob:HG718_01310 or cck:Ccar_10415 or brk:CWS35_01960 or rpe:RPE_1761 or rop:ROP_09870 or azl:AZL_009320

7. Melibiose Galactohydrolase (Glc-A)
   H2O + Melibiose <-> Galactose + ALPHA-D-GLUCOSE  (cytosol)
   Genes: fmo:C4N19_09615 or fmo:C4N19_07040

8. B-Galactosidase, EC 3.2.1.108, 3.2.1.23
   D-Glucose + Galactose -> LACT + H2O  (cytosol)
   Genes: lrs:PX52LOC_03356 or psn:Pedsa_3402 or fmo:C4N19_03960

9. 3'(2'),5'-BISPHOSPHATE-NUCLEOTIDASE-RXN, EC 3.1.3.7
   Adenosine 3-5-bisphosphate + H2O -> Phosphate + AMP  (cytosol)
   Genes: mpz:Marpi_1958 or des:DSOUD_2773 or fmo:C4N19_06830 or fmo:C4N19_06350 or dat:HRM2_10850

10. ATP:N-acetyl-D-glucosamine 1-phosphotransferase, EC 2.7.1.162
   ATP + N-Acetyl-beta-D-glucosamine <-> 2-acetamido-2-deoxy-1-O-phosphonato-alpha-D-glucopyranose + ADP + H+  (cytosol)
   Genes: rhr:CKA34_03000 or mbas:ALGA_0544

11. O3-Acetyl-L-serine acetate-lyase (adding hydrogen sulfide), EC 2.5.1.47, 2.5.1.49
   H2S2O3 + O-Acetyl-L-serine + trdrd <-> Sulfite + L-Cysteine + trdox + Acetate + H+  (cytosol)
   Genes: fmo:C4N19_11275 or fmo:C4N19_07680

12. Citrate Oxaloacetate-Lyase (Forming Acetate From The Pro-S Carboxymethyl Group Of Citrate), EC 4.1.3.6
   Citrate <-> Oxaloacetate + Acetate  (cytosol)
   Genes: fmo:C4N19_13195 or fmo:C4N19_13205 or fmo:C4N19_13200

13. Acetate:citrate-(pro-3S)-lyase(thiol-form) ligase (AMP-forming), EC 6.2.1.22
   Citrate (pro-3S)-lyase (thiol form) + ATP + Acetate <-> Citrate (pro-3S)-lyase (acetyl form) + PPi + AMP + H+  (cytosol)
   Genes: fmo:C4N19_05595

14. Hydrogen Sulfide Nadp Oxidoreductase
   3 H2O + NADP + H2S <-> NADPH + 5 H+ + Sulfite  (cytosol)
   Genes: fmo:C4N19_10955 or mej:Q7A_2000 or fmo:C4N19_10960 or dtr:RSDT_0569 or salq:SYNTR_0268 or fmo:C4N19_10965

15. Protein biosynthesis
   0.05 L-Histidine + 0.05 L-Tryptophan + 0.5 L-Alanine + 0.25 L-Arginine + 0.5 L-Asparagine + 0.5 L-Aspartate + 0.05 L-Cysteine + 0.25 L-Glutamine + 0.5 L-Glutamate + 0.5 Glycine + 0.5 L-Isoleucine + 0.5 L-Leucine + 0.5 L-Lysine + 0.25 L-Methionine + 0.5 L-Phenylalanine + 0.25 L-Proline + 0.5 L-Serine + 0.5 L-Threonine + 0.25 L-Tyrosine + 0.5 L-Valine + H2O + 20 ATP -> Protein biosynthesis + 20 ADP + 20 Phosphate  (cytosol)

16. Biomass Reaction
   0.4 Protein biosynthesis + 0.15 RNA transcription + 0.05 DNA replication + 0.05 Lipid + 0.2 Cofactor Pool + 20 H2O + 20 ATP -> Biomass + 20 ADP + 20 Phosphate  (cytosol)

17. N-Acetylmuramoyl-Ala amidohydrolase, EC 3.5.1.28
   N-Acetylmuramoyl-Ala + H2O <-> N-Acetyl-D-muramoate + L-Alanine  (cytosol)
   Genes: top:TOPB45_0428 or ppen:T256_02375 or fnu:FN0164 or fmo:C4N19_04415

18. [enzyme]-S-sulfanylcysteine:tRNA-uridine sulfurtransferase(ATP-hydrolysing), EC 2.8.1.4
   tRNA uridine + C15812 + ATP <-> tRNA containing s2U + C15811 + PPi + AMP  (cytosol)
   Genes: fmo:C4N19_08715 or fmo:C4N19_08000 or fmo:C4N19_00360 or rxy:Rxyl_1354

19. 4-amino-4-deoxy-alpha-L-arabinopyranosyl ditrans,octacis-undecaprenyl phosphate:KDO2-lipid A 4-amino-4-deoxy-alpha-L-arabinopyranosyltransferase, EC 2.4.2.43
   kdo2-lipid a + Undecaprenyl phosphate alpha-L-Ara4N <-> alpha-Kdo-(2->4)-alpha-Kdo-(2->6)-[4-P-L-Ara4N]-lipid A + (2Z,6Z,10Z,14Z,18Z,22Z,26Z,30Z,34E,38E)-3,7,11,15,19,23,27,31,35,39,43-undecamethyltetratetraconta-2,6,10,14,18,22,26,30,34,38,42-undecaen-1-yl phosphate  (cytosol)
   Genes: laci:CW733_08215 or hsw:Hsw_1557 or alm:AO498_13515

20. Undecaprenyl Phosphate-Alpha-L-Ara4N Transferase, EC 2.4.2.43
   Lipid IV(A) + Undecaprenyl phosphate alpha-L-Ara4N <-> Lipid IIA + (2Z,6Z,10Z,14Z,18Z,22Z,26Z,30Z,34E,38E)-3,7,11,15,19,23,27,31,35,39,43-undecamethyltetratetraconta-2,6,10,14,18,22,26,30,34,38,42-undecaen-1-yl phosphate  (cytosol)
   Genes: laci:CW733_08215 or hsw:Hsw_1557 or alm:AO498_13515

21. Undecaprenyl Phosphate-Alpha-L-Ara4N Transferase, EC 2.4.2.43
   kdo2-lipid iva + Undecaprenyl phosphate alpha-L-Ara4N <-> 4'-alpha-L-Ara4N-alpha-KDO-(2->4)-alpha-KDO-(2->6)-lipid IVA + (2Z,6Z,10Z,14Z,18Z,22Z,26Z,30Z,34E,38E)-3,7,11,15,19,23,27,31,35,39,43-undecamethyltetratetraconta-2,6,10,14,18,22,26,30,34,38,42-undecaen-1-yl phosphate  (cytosol)
   Genes: laci:CW733_08215 or hsw:Hsw_1557 or alm:AO498_13515

22. UDP-glucose:ditrans,octacis-undecaprenyl-phosphate glucose phosphotransferase, EC 2.7.8.31
   (2Z,6Z,10Z,14Z,18Z,22Z,26Z,30Z,34E,38E)-3,7,11,15,19,23,27,31,35,39,43-undecamethyltetratetraconta-2,6,10,14,18,22,26,30,34,38,42-undecaen-1-yl phosphate + UDP-glucose <-> alpha-D-Glucopyranosyl-diphospho-ditrans,octacis-undecaprenol + UMP  (cytosol)
   Genes: xft:PD_1394 or pbor:BSF38_00473 or psu:Psesu_2996

23. Monocarboxylic acid amide amidohydrolase, EC 3.5.1.4
   Monocarboxylic acid amide + H2O <-> NH3 + Carboxylic acid  (cytosol)
   Genes: mmw:Mmwyl1_0451 or fmo:C4N19_03795 or lagg:B0E33_10030

24. NADH:(quinone-acceptor) oxidoreductase, EC 1.6.5.2
   Vitamin K + NADH + H+ <-> Reduced Vitamin K + NAD  (cytosol)
   Genes: dat:HRM2_16600 or fmo:C4N19_06985 or pcm:AY601_1670

25. 6-Phospho-Beta-D-Glucosyl-(1->4)-D-Glucose 6-Phosphoglucohydrolase, EC 3.2.1.86
   cellobiose 6-phoshate + H2O <-> beta-D-Glucose + beta-D-Glucose 6-phosphate  (cytosol)
   Genes: fmo:C4N19_03835

26. Purine-Nucleoside:Phosphate Ribosyltransferase, EC 2.4.2.1
   Purine + Ribose 1-phosphate -> Nebularine + Phosphate  (cytosol)
   Genes: fmo:C4N19_04140

27. Atp:L-Selenomethione S-Adenosyltransferase, EC 2.5.1.6
   H2O + ATP + Selenomethionine <-> Se-Adenosylselenomethionine + Phosphate + PPi + H+  (cytosol)
   Genes: fmo:C4N19_13215 or fmo:C4N19_08470

28. Cyanoglycoside glucohydrolase, EC 3.2.1.21
   Cyanoglycoside + H2O <-> Cyanohydrin + D-Glucose  (cytosol)
   Genes: now:GBF35_11770 or salh:HMF8227_00894

29. Udp Glucose Nad 6 Oxidoreductase
   H2O + NAD + UDP-glucose -> NADH + 4 H+ + UDPglucuronate  (cytosol)
   Genes: fmo:C4N19_05165 or ful:C4N20_11475 or fmo:C4N19_03055

30. Fructokinase, EC 2.7.1.1, 2.7.1.4
   ATP + D-Fructose <-> ADP + H+ + D-fructose-6-phosphate  (cytosol)
   Genes: fmo:C4N19_08035 or fmo:C4N19_03560 or fmo:C4N19_04465

31. 2-dehydro-L-idonate:NADP+ 5-oxidoreductase, EC 1.1.1.274
   2-Dehydro-D-galactonate + NADP <-> 2,5-diketo-D-gluconate + NADPH + H+  (cytosol)
   Genes: slau:SLA_6935

32. Cytochrome C Oxidase, EC 1.7.2.1, 1.9.3.1
   4 Cytochrome c2+ + O2 + 4 H+ <-> 4 Cytochrome c3+ + 2 H2O  (cytosol)
   Genes: hhy:Halhy_4875

33. Ferrocytochrome C Oxygen Oxidoreductase
   3 O2 + 12 H+ + 4 Cytochrome c2+ <-> 6 H2O + 4 Cytochrome c3+  (cytosol)

34. Nicotinate Nucleotide Pyrophosphate Phosphoribosyltransferase Carboxylating
   3 Quinolinate + H+ + 5 PRPP -> 6 PPi + 13 CO + 3 Nicotinate ribonucleotide  (cytosol)
   Genes: fmo:C4N19_07635

35. GDP-mannose:GlcA-beta-(1->2)-D-Man-alpha-(1->3)-D-Glc-beta-(1->4)-D-Glc-alpha-1-diphospho-ditrans,octacis-undecaprenol 4-beta-mannosyltransferase, EC 2.4.1.251
   D-GlcA-beta-(1->2)-D-Man-alpha-(1->3)-D-Glc-beta-(1->4)-D-Glc-alpha-1-diphospho-ditrans,octacis-undecaprenol + GDP-mannose <-> D-Man-beta-(1,4)- GlcA-beta-(1,2)-D-Man-alpha-(1,3)-D-Glc-beta-(1,4)-Glc-alpha-1-diphosphoundecaprenol + GDP  (cytosol)
   Genes: cohn:KCTCHS21_12090

36. CTP:tRNA cytidylyltransferase, EC 2.7.7.72
   tRNA with a 3' cytidine + CTP <-> tRNA with a 3' CC + PPi + H+  (cytosol)
   Genes: fmo:C4N19_00565 or jpo:G7058_11125 or gtl:EP073_07370

37. ATP:tRNA adenylyltransferase, EC 2.7.7.72
   tRNA with a 3' CC + ATP <-> tRNA with a 3' CCA end + PPi + H+  (cytosol)
   Genes: fmo:C4N19_00565 or jpo:G7058_11125 or gtl:EP073_07370

38. Fadh2:Nad+ Oxidoreductase, EC 1.5.1.37
   NADH + FAD + H+ <-> NAD + FADH2  (cytosol)
   Genes: psil:PMA3_18105

39. Reduced-Riboflavin:Nad+ Oxidoreductase, EC 1.5.1.30, 1.5.1.41
   NADH + 2 H+ + Riboflavin <-> Reduced riboflavin + NAD  (cytosol)
   Genes: psil:PMA3_18105

40. Dinucleotide nucleotidohydrolase, EC 3.6.1.9
   Dinucleotide + H2O <-> 2 Mononucleotide + 2 H+  (cytosol)
   Genes: nah:F5544_28270

41. 3-Methyl-2-Oxobutanoate:Lipoamide Oxidoreductase(Decarboxylating And Acceptor-2-Methylpropanoylating), EC 1.2.4.4
   Lipoamide + H+ + 3-Methyl-2-oxobutanoate -> S-(2-Methylpropionyl)-dihydrolipoamide + CO2  (cytosol)
   Genes: sta:STHERM_c19760

42. 2-oxoisovalerate dehydrogenase, putative / 3-methyl-2-oxobutanoate dehydrogenase, putative / branched-chain alpha-keto acid dehydrogenase E1 alpha subunit, putative, EC 1.2.4.4
   2-Oxo-3-methylvalerate + H+ + Lipoamide <-> S-(2-Methylbutanoyl)-dihydrolipoamide + CO2  (cytosol)
   Genes: sta:STHERM_c19760

43. (S)-2-Aceto-2-hydroxybutanoate pyruvate-lyase (carboxylating), EC 2.2.1.6
   2-Oxobutyrate + 2-Hydroxyethyl-ThPP <-> TPP + 2-Aceto-2-hydroxybutanoate  (cytosol)
   Genes: fmo:C4N19_11230 or fhw:RN87_01990 or rub:GBA63_11955

44. (S)-2-Acetolactate pyruvate-lyase (carboxylating), EC 2.2.1.6
   2-Hydroxyethyl-ThPP + Pyruvate <-> TPP + (2S)-2-hydroxy-2-methyl-3-oxobutanoate  (cytosol)
   Genes: fmo:C4N19_11230 or fhw:RN87_01990 or rub:GBA63_11955

45. 2-Acetolactate pyruvate-lyase (carboxylating), EC 2.2.1.6
   Pyruvate + 2-Hydroxyethyl-ThPP <-> TPP + ALCTT  (cytosol)
   Genes: fmo:C4N19_11230 or fhw:RN87_01990 or rub:GBA63_11955

46. tRNA-guanine:queuine tRNA-ribosyltransferase, EC 2.4.2.29
   Base Q + tRNA guanine <-> tRNA queuine + Guanine  (cytosol)
   Genes: psf:PSE_3210 or fmo:C4N19_13340

47. (5-L-Glutamyl)-Peptide:Se-Methylselenocysteine 5-Glutamyltransferase, EC 2.3.2.2
   Se-Methylselenocysteine + (5-L-Glutamyl)-peptide <-> 5-L-Glutamyl-Se-methylselenocysteine + Peptide  (cytosol)
   Genes: hpaz:K756_11830

48. gamma-glutamyltranspeptidase family protein, EC 2.3.2.2
   Leukotriene C4 + H2O <-> LTD4 + 2-Aminoglutaric acid  (cytosol)
   Genes: hpaz:K756_11830

49. Gamma Glutamyl Beta Aminopropiononitrile Amidohydrolase
   2-Aminoglutaric acid + H+ + L-3-Cyanoalanine -> gamma-Glutamyl-3-aminopropiononitrile + H2O + CO2  (cytosol)
   Genes: hpaz:K756_11830

50. Glycodeoxycholate amidohydrolase, EC 3.5.1.24
   Glycodeoxycholate + H2O <-> Deoxycholate + Glycine  (cytosol)
   Genes: fmo:C4N19_07925

51. Taurodeoxycholate amidohydrolase, EC 3.5.1.24
   Taurodeoxycholate + H2O <-> Taurine + Deoxycholate  (cytosol)
   Genes: fmo:C4N19_07925

52. Acetaldehyde oxime hydro-lyase, EC 4.99.1.5
   Aldoxime <-> H2O + R-CN  (cytosol)
   Genes: noh:G5V57_16060

53. diacylglycerol kinase (n-C14:0), EC 2.7.1.107
   1,2-Diacyl-sn-glycerol ditetradecanoyl + ATP <-> 1,2-ditetradecanoyl-sn-glycerol 3-phosphate + ADP  (cytosol)

54. 1-tetradecanoyl-sn-glycerol 3-phosphate O-acyltransferase (n-C14:0), EC 2.3.1.51
   1-tetradecanoyl-sn-glycerol 3-phosphate + H+ + Myristoyl-ACP <-> 1,2-ditetradecanoyl-sn-glycerol 3-phosphate + ACP  (cytosol)

55. glycerol-3-phosphate acyltransferase (C14:0), EC 2.3.1.15
   Glycerol-3-phosphate + Myristoyl-ACP <-> ACP + 1-tetradecanoyl-sn-glycerol 3-phosphate  (cytosol)

56. myristoyl-glycerol-3-phosphate O-acyltransferase, EC 2.3.1.15
   Glycerol-3-phosphate + Myristoyl-CoA <-> CoA + 1-tetradecanoyl-sn-glycerol 3-phosphate  (cytosol)

57. CDP-Diacylglycerol pyrophostatase (n-C14:0), EC 3.6.1.26
   CDP-1,2-ditetradecanoylglycerol + H2O <-> CMP + H+ + 1,2-ditetradecanoyl-sn-glycerol 3-phosphate  (cytosol)

58. para-aminobenzoate synthetase component II
   L-Glutamine + Chorismate -> Pyruvate + L-Glutamate + H+ + ABEE  (cytosol)

59. Cofactor Pool
   0.005 Na+ + 0.005 Ca2+ + 0.005 K+ + 0.005 BIOT + 0.005 PAN + 0.005 Pyridoxol + 0.005 Folate + 0.005 Nicotinamide + 0.005 ABEE + 0.005 Riboflavin + 0.005 Thiamin + 0.005 Co2+ + 0.005 Mn2+ + 0.005 Mg + 0.005 Fe2+ + 0.005 Cl- + 0.005 Acetyl-CoA + 0.0005 CoA + 0.0005 FAD + 0.005 NAD + 0.005 NADH + 0.005 NADP + 0.005 NADPH + 0.005 ATP + 0.005 ADP + 0.5 Phosphate + 0.005 PPi + 0.005 GTP + 0.005 GDP -> Cofactor Pool  (cytosol)

60. diacylglycerol kinase (n-C16:0), EC 2.7.1.107
   1,2-Diacyl-sn-glycerol dihexadecanoyl + ATP <-> 1,2-dihexadecanoyl-sn-glycerol 3-phosphate + ADP  (cytosol)

61. Phospholipase A1 (phosphatidate, n-C16:0) (periplasm), EC 3.1.1.32
   H2O + 1,2-dihexadecanoyl-sn-glycerol 3-phosphate <-> H+ + Palmitate + 2-hexadecanoyl-sn-glycerol 3-phosphate  (cytosol)

62. Lysophospholipase L2 (2-acylglycerophosphotidate, n-C16:0), EC 3.1.1.5
   2-hexadecanoyl-sn-glycerol 3-phosphate + H2O <-> 2 H+ + Glycerol-3-phosphate + Palmitate  (cytosol)

63. Phosphatidylglycerol synthase (n-C14:0), EC 2.7.8.5
   CDP-1,2-ditetradecanoylglycerol + Glycerol-3-phosphate <-> Phosphatidylglycerophosphate ditetradecanoyl + CMP  (cytosol)

64. Lipid composition
   0.005 Phosphatidylglycerophosphate dihexadecanoyl + 0.005 Phosphatidylglycerophosphate ditetradecanoyl + 0.005 Phosphatidylglycerol dioctadecanoyl + 0.005 Diglucosyl-1,2 dipalmitoylglycerol + 0.005 Diglucosyl-1,2 dimyristoylglycerol + 0.005 Monoglucosyl-1,2 dipalmitoylglycerol + 0.005 Monoglucosyl-1,2 dimyristoylglycerol -> Lipid  (cytosol)

65. Phosphatidylglycerol synthase (n-C16:0), EC 2.7.8.5
   Glycerol-3-phosphate + CDP-1,2-dihexadecanoylglycerol <-> CMP + Phosphatidylglycerophosphate dihexadecanoyl  (cytosol)

66. CDP-Diacylglycerol pyrophostatase (n-C16:0), EC 3.6.1.26
   CDP-1,2-dihexadecanoylglycerol + H2O <-> CMP + H+ + 1,2-dihexadecanoyl-sn-glycerol 3-phosphate  (cytosol)

67. Sodium Pump, EC 3.6.3.9, 7.2.2.l
   3 Na+ [extracellular] + H2O [extracellular] + ATP [cytosol] + 2 K+ [extracellular] <-> ADP [cytosol] + Phosphate [cytosol] + H+ [cytosol] + 2 K+ [cytosol] + 3 Na+ [cytosol]

68. stearoyl-CoA desaturase (n-C18:0CoA -> n-C18:1CoA)
   strcoa + NADPH + O2 + 2 H+ <-> 2 H2O + NADP + Octadecenoyl-CoA  (cytosol)

69. Fatty acid oxidation (double bond on even num. carbon), peroxisomal
   Octadecenoyl-CoA + 8 H2O + 8 NAD + NADPH + 8 O2 + 8 CoA <-> 8 NADH + NADP + 9 Acetyl-CoA + 8 H2O2 + 8 H+  (cytosol)

70. Acetyl-Coa Carboxylase (Biotin-Dependent), EC 6.4.1.2
   Carboxybiotin-carboxyl-carrier protein + Acetyl-CoA <-> Malonyl-CoA + Holo-[carboxylase]  (cytosol)
   Genes: fmo:C4N19_05605 or fmo:C4N19_05610

71. biotin carboxylase, EC 6.3.4.14
   ATP + H2CO3 + Holo-[carboxylase] <-> ADP + Phosphate + H+ + Carboxybiotin-carboxyl-carrier protein  (cytosol)
   Genes: fmo:C4N19_01415

72. fatty acid oxidation (double bonds on even num. carbon), peroxisomal
   Tetradecenoyl-CoA + 6 H2O + 6 NAD + NADPH + 6 O2 + 6 CoA <-> 6 NADH + NADP + 7 Acetyl-CoA + 6 H2O2 + 6 H+  (cytosol)

73. Fatty acid oxidation (n-C16:0)
   7 NADH + PPi + AMP + 8 Acetyl-CoA + 8 H+ + 7 FADH2 -> 7 H2O + ATP + 7 NAD + 8 CoA + 7 FAD + Palmitate  (cytosol)

74. Hydrogen selenide:NADP+ oxidoreductase, EC 1.8.1.2
   3 H2O + 3 NADPH + Selenide <-> 3 NADP + 10 H+ + Selenite  (cytosol)

75. RNA transcription
   0.5 CTP + 0.5 UTP + 2 ATP + 0.5 GTP + H2O -> RNA transcription + 2 ADP + 2 Phosphate + PPi  (cytosol)

76. palmitoyl-UDP-glucosyltransferase (monoglucosyl)
   UDP-glucose + 1,2-Diacyl-sn-glycerol dihexadecanoyl <-> UDP + Monoglucosyl-1,2 dipalmitoylglycerol  (cytosol)

77. palmitoyl-UDP-glucosyltransferase (diglucosyl)
   Monoglucosyl-1,2 dipalmitoylglycerol + UDP-glucose <-> Diglucosyl-1,2 dipalmitoylglycerol + UDP  (cytosol)

78. DNA replication
   dATP + 0.5 dCTP + TTP + 0.5 dGTP + 4 ATP + H2O -> DNA replication + 4 ADP + 4 Phosphate + PPi  (cytosol)

79. myristoyl-UDP-glucosyltransferase (monoglucosyl)
   UDP-glucose + 1,2-Diacyl-sn-glycerol ditetradecanoyl <-> UDP + Monoglucosyl-1,2 dimyristoylglycerol  (cytosol)

80. myristoyl-UDP-glucosyltransferase (diglucosyl)
   Monoglucosyl-1,2 dimyristoylglycerol + UDP-glucose <-> Diglucosyl-1,2 dimyristoylglycerol + UDP  (cytosol)

81. stearoyl-1-acylglycerol-3-phosphate O-acyltransferase, EC 2.3.1.51
   H+ + strcoa + 1-octadecanoyl-sn-glycerol 3-phosphate <-> CoA + 1,2-dioctadecanoyl-sn-glycerol 3-phosphate  (cytosol)

82. cardiolipin hydrolase (periplasm, n-C18:0)
   cardiolipin tetraoctadecanoyl + H2O <-> 1,2-dioctadecanoyl-sn-glycerol 3-phosphate + Phosphatidylglycerol dioctadecanoyl  (cytosol)

83. cardiolipin synthase (periplasmic, n-C18:0)
   2 Phosphatidylglycerol dioctadecanoyl <-> Glycerol + cardiolipin tetraoctadecanoyl  (cytosol)

84. Myristicoyl-CoA desaturase (n-C14:0CoA -> n-C14:1CoA)
   NADPH + O2 + 2 H+ + Myristoyl-CoA <-> 2 H2O + NADP + Tetradecenoyl-CoA  (cytosol)

Genes: fmo:C4N19_10180, fmo:C4N19_10185, fmo:C4N19_13090, fmo:C4N19_05890, lrs:PX52LOC_03356, psn:Pedsa_3402, fmo:C4N19_03960, dat:HRM2_26580, dalk:DSCA_39340, fmo:C4N19_02845, csep:CP523_07965, nap:C3L23_00405, mpy:Mpsy_1340, mls:MSLAZ_1145, ddf:DEFDS_0225, kst:KSMBR1_1896, des:DSOUD_1479, sua:Saut_0844, pep:AQ505_20000, pdc:CDIF630_00650, pmob:HG718_01310, cck:Ccar_10415, brk:CWS35_01960, rpe:RPE_1761, rop:ROP_09870, azl:AZL_009320, fmo:C4N19_09615, fmo:C4N19_07040, mpz:Marpi_1958, des:DSOUD_2773, fmo:C4N19_06830, fmo:C4N19_06350, dat:HRM2_10850, rhr:CKA34_03000, mbas:ALGA_0544, fmo:C4N19_11275, fmo:C4N19_07680, top:TOPB45_0428, ppen:T256_02375, fnu:FN0164, fmo:C4N19_04415, fmo:C4N19_08715, fmo:C4N19_08000, fmo:C4N19_00360, rxy:Rxyl_1354, fmo:C4N19_13195, fmo:C4N19_13205, fmo:C4N19_13200, fmo:C4N19_10955, mej:Q7A_2000, fmo:C4N19_10960, dtr:RSDT_0569, salq:SYNTR_0268, fmo:C4N19_10965, laci:CW733_08215, hsw:Hsw_1557, alm:AO498_13515, mmw:Mmwyl1_0451, fmo:C4N19_03795, lagg:B0E33_10030, dat:HRM2_16600, fmo:C4N19_06985, pcm:AY601_1670, fmo:C4N19_05595, fmo:C4N19_03835, fmo:C4N19_04140, fmo:C4N19_13215, fmo:C4N19_08470, now:GBF35_11770, salh:HMF8227_00894, fmo:C4N19_05165, ful:C4N20_11475, fmo:C4N19_03055, fmo:C4N19_08035, fmo:C4N19_03560, fmo:C4N19_04465, slau:SLA_6935, xft:PD_1394, pbor:BSF38_00473, psu:Psesu_2996, hhy:Halhy_4875, fmo:C4N19_07635, cohn:KCTCHS21_12090, fmo:C4N19_00565, jpo:G7058_11125, gtl:EP073_07370, psil:PMA3_18105, fmo:C4N19_05605, fmo:C4N19_05610, nah:F5544_28270, sta:STHERM_c19760, fmo:C4N19_01415, fmo:C4N19_11230, fhw:RN87_01990, rub:GBA63_11955, psf:PSE_3210, fmo:C4N19_13340, hpaz:K756_11830, fmo:C4N19_07925, noh:G5V57_16060